One subsystem of iPfu, Genome-scale metabolic model of Pyrococcus furiosus Strain DSM 3638 (zhanglab/GEM-iPfu), a genome-scale metabolic model of an organism or community that the file does not name: 3 reactions and 3 genes.

1. Ornithine carbamoyltransferase (OrnCT), EC 2.1.3.3
   L-Ornithine (Orn) + Carbamoyl phosphate (Cbp) ⇌ Phosphate + L-Citrulline (Clt)  (cytosol)
   Genes: PF0594
   Evidence: PMID 18702616

2. L-Arginine:tRNA(Arg) ligase (AMP-forming), EC 6.1.1.19
   ATP + L-Arginine (Arg-L) + tRNA(Arg) ⇌ Diphosphate + AMP + L-Arginyl-tRNA(Arg)  (cytosol)
   Genes: PF1380

3. L-proline:tRNA(Pro) ligase (AMP-forming), EC 6.1.1.15
   ATP + L-Proline (Pro-L) + tRNA(Pro) ⇌ Diphosphate + AMP + L-Prolyl-tRNA(Pro)  (cytosol)
   Genes: PF1293

Subsystem: "Arginine and Proline Metabolism"